Triacylglycerol Metabolism TG(10:0/20:0/25:0) (SMP0006989, PW007847)

Organism: Saccharomyces cerevisiae
Category: Metabolite Pathway / Metabolic

Description:
A triglyceride (TG, triacylglycerol, TAG, or triacylglyceride) is an ester derived from glycerol and three fatty acids. The biosynthesis of triacylglycerol is localized to the endoplasmic reticulum membrane and starts with glycerol 3-phosphate reacting with acyl-CoA through a glycerol-3-phosphate O-acyltransferase resulting in the release of lysophosphatidic acid (LPA). This, in turn, reacts with an acyl-CoA through a lipase complex resulting in the release of CoA and phosphatidic acid. Phosphatidic acid reacts with water through a phosphatidic acid phosphohydrolase 1 resulting in the release of a phosphate and a diacylglycerol. This reaction can be reversed through a CTP-dependent diacylglycerol kinase. The diacylglycerol reacts in the endoplasmic reticulum with an acyl-CoA through a diacylglycerol O-acyltransferase resulting in the release of coenzyme A and a triacylglycerol. Triacylglycerol metabolism begins with a reaction with water through lipase resulting in the release of a fatty acid, hydrogen ion, and a diacylglycerol. Diacylglycerol then reacts with a lipase 3 resulting in the release of a fatty acid and a monoacylglycerol. Monoacylglycerol reacts with monoglyceride lipase resulting in the release of a fatty acid in glycerol.

Proteins:
Lipase 3 (TGL3, P40308); Lipase 2 (TGL2, P54857); Lipase 5 (TGL5, Q12043); Lipase 4 (TGL4, P36165); Diacylglycerol O-acyltransferase 1 (DGA1, Q08650); Sterol esterase TGL1 (TGL1, P34163); Monoglyceride lipase (YJU3, P28321); Glycerol-3-phosphate O-acyltransferase 2 (GPT2, P36148); Glycerol-3-phosphate O-acyltransferase 1 (SCT1, P32784); acyl-CoA:lyso-phospholipid acyltransferase (ALE1, Q08548); Probable 1-acyl-sn-glycerol-3-phosphate acyltransferase (SLC1, P33333); Lysophosphatidic acid:oleoyl-CoA acyltransferase 1 (LOA1, Q06508); glycerol-3-phosphate O-acyltransferase / dihydroxyacetone phosphate acyltransferase (GPT2, P36148); CTP-dependent diacylglycerol kinase 1 (DGK1, Q12382); Phosphatidic acid phosphohydrolase 1 (PAH1, P32567)

Metabolites:
CDP; Coenzyme A; Cytidine triphosphate; DG(10:0/25:0/0:0); Fatty Acid; Glycerol; Glycerol 3-phosphate; Hydrogen Ion; LPA(10:0/0:0); MG(20:0/0:0/0:0); PA(10:0/20:0); Palmitic acid; Phosphate; TG(10:0/20:0/25:0); Water; long-chain fatty acyl-CoA

Reactions and transport:
1. long-chain fatty acyl-CoA + Glycerol 3-phosphate => Coenzyme A + LPA(10:0/0:0); catalyst: Glycerol-3-phosphate O-acyltransferase (GPT2, SCT1); EC 2.3.1.15,2.3.1.42
2. LPA(10:0/0:0) + long-chain fatty acyl-CoA => Coenzyme A + PA(10:0/20:0); catalyst: oleoyl-CoA: lysophosphatidate acyltransferase (LOA1, ALE1, TGL4, SLC1, TGL5); EC 2.3.1.23,2.3.1.51
3. Water + PA(10:0/20:0) => DG(10:0/25:0/0:0) + Phosphate; catalyst: Phosphatidic acid phosphohydrolase 1 (PAH1); EC 3.1.3.4
4. DG(10:0/25:0/0:0) + long-chain fatty acyl-CoA => Coenzyme A + TG(10:0/20:0/25:0); catalyst: Diacylglycerol O-acyltransferase 1 (DGA1); EC 2.3.1.20,2.3.1.22
5. Water + TG(10:0/20:0/25:0) => DG(10:0/25:0/0:0) + Hydrogen Ion + Fatty Acid; catalyst: triacylglycerol lipase complex (TGL3, TGL4, TGL5, TGL1, TGL2); EC 3.1.1.13
6. DG(10:0/25:0/0:0) + Water => Palmitic acid + Hydrogen Ion + MG(20:0/0:0/0:0); catalyst: Lipase 3 (TGL3); EC 3.1.1.3
7. Water + MG(20:0/0:0/0:0) => Glycerol + Palmitic acid + Hydrogen Ion; catalyst: Monoglyceride lipase (YJU3); EC 3.1.1.23
8. DG(10:0/25:0/0:0) + MG(20:0/0:0/0:0) => TG(10:0/20:0/25:0)
9. DG(10:0/25:0/0:0) + Cytidine triphosphate => CDP + Hydrogen Ion + PA(10:0/20:0); catalyst: CTP-dependent diacylglycerol kinase 1 (DGK1); EC 2.7.1.174
10. long-chain fatty acyl-CoA + Glycerol 3-phosphate => Coenzyme A + LPA(10:0/0:0); catalyst: glycerol-3-phosphate O-acyltransferase / dihydroxyacetone phosphate acyltransferase (GPT2); EC 2.3.1.15,2.3.1.42

References:
PMID 10515935, PMID 16916618, PMID 16267052, PMID 22345606, PMID 11544256, PMID 8196765, PMID 24374639, PMID 7608137, PMID 1332308, PMID 9169874, PMID 8972579, PMID 8203164, PMID 8408076, PMID 9169867